One subsystem of metannogen (qiqiguana/candor), a genome-scale metabolic model of an organism or community that the file does not name: 6 reactions.
The model file names no subsystems; reactions are grouped by the subsystem or pathway that their identifiers have in BiGG, VMH, KEGG or MetaCyc, so a group may be only a fragment of its pathway.

1. S Methylmalonyl CoA hydrolase
   S Methylmalonyl CoA + H2O <=> Methylmalonate + CoA  (mitochondrium)

2. ATP:propanoate_adenyltransferase
   ATP + Propanoate <=> Diphosphate + Propionyladenylate  (cytosol)

3. Propionyladenylate:CoA_propionyltransferase
   Propionyladenylate + CoA <=> AMP + Propanoyl_CoA  (cytosol)

4. ATP:propanoate_adenyltransferase
   ATP + Propanoate <=> Diphosphate + Propionyladenylate  (mitochondrium)

5. Propionyladenylate:CoA_propionyltransferase
   Propionyladenylate + CoA <=> AMP + Propanoyl_CoA  (mitochondrium)

6. 3 Oxopropanoate:NAD+ oxidoreductase decarboxylating, CoA acetylating
   2 Methyl 3 oxopropanoate + CoA + NAD+ <=> R Methylmalonyl CoA + NADH + H+  (mitochondrium)

Subsystem: Propanoate metabolism